Transport, Outer Membrane in an organism or community that the file does not name
Subsystem of MR1_base (Unsaif/metabolic_modelling_advancements), a genome-scale metabolic model of an organism or community that the file does not name. It holds 34 reactions and 19 genes.
The model file names no subsystems; reactions are grouped by the subsystem or pathway that their identifiers have in BiGG, VMH, KEGG or MetaCyc, so a group may be only a fragment of its pathway.

- Adenosine [extracellular space] ⇌ Adenosine [periplasm]. Adenosine transport via diffusion (extracellular to periplasm), encoded by NP_716838.1.
- Arsenate [extracellular space] ⇌ Arsenate [periplasm]. Arsenate transporter (extracellular to periplasm), encoded by NP_719499.1 or NP_719846.1.
- Benzoate [extracellular space] ⇌ Benzoate [periplasm]. Benzoate transport via diffusion (extracellular to periplasm), encoded by NP_719499.1 or NP_719846.1.
- Choline sulfate [extracellular space] ⇌ Choline sulfate [periplasm]. CHOLS LPAREN ex RPAREN, encoded by NP_719141.2.
- Chloramphenicol [periplasm] + H+ [periplasm] → H+ [cytosol] + Chloramphenicol [extracellular space]. Chloramphenicol transport via TolC system, encoded by NP_719435.1 and NP_720208.1 and NP_720209.1.
- Chromate [extracellular space] ⇌ Chromate [periplasm]. Cromate transport via diffusion (extracellular to periplasm), encoded by NP_719499.1 or NP_719846.1.
- Deoxyadenosine [extracellular space] ⇌ Deoxyadenosine [periplasm]. Deoxyadenosine transport via diffusion (extracellular to periplasm), encoded by NP_716838.1.
- Deoxycytidine [extracellular space] ⇌ Deoxycytidine [periplasm]. Deoxycytidine transport via diffusion (extracellular to periplasm), encoded by NP_716838.1.
- Dodecanoate (n-C12:0) [extracellular space] → Dodecanoate (n-C12:0) [periplasm]. Fatty acid (dodecanoate) transport via facilitated irreversible diffusion (extracellular to periplasm), encoded by NP_719759.1.
- Doxorubicin [periplasm] + H+ [periplasm] → H+ [cytosol] + Doxorubicin [extracellular space]. Doxorubicin transport via TolC system, encoded by NP_719435.1 and NP_720208.1 and NP_720209.1.
- Deoxyuridine [extracellular space] ⇌ Deoxyuridine [periplasm]. Deoxyuridine transport via diffusion (extracellular to periplasm), encoded by NP_716838.1.
- Fe-enterobactin [extracellular space] + H+ [periplasm] → H+ [cytosol] + Fe-enterobactin [periplasm]. Fe-enterobactin transport via ton system (extracellular), encoded by (NP_717436.1 and NP_718334.1 and NP_718335.1) or (NP_717193.1 and NP_718334.1 and NP_718335.1 and NP_720081.1) or (NP_718334.1 and NP_718335.1 and NP_720081.1 and YP_007001412.1).
- Fusidic acid [periplasm] + H+ [periplasm] → H+ [cytosol] + Fusidic acid [extracellular space]. Fusidic acid transport via TolC system, encoded by NP_719435.1 and NP_720208.1 and NP_720209.1.
- Guanine [extracellular space] ⇌ Guanine [periplasm]. Guanine transport via diffusion (extracellular to periplasm), encoded by NP_716838.1 or NP_719499.1 or NP_719846.1.
- Hexadecanoate (n-C16:0) [extracellular space] → Hexadecanoate (n-C16:0) [periplasm]. Hexadecanoate transport via facilitated irreversible diffusion (extracellular to periplasm), encoded by NP_719759.1.
- Hexadecenoate (n-C16:1) [extracellular space] → Hexadecenoate (n-C16:1) [periplasm]. Hexadecenoate transport via facilitated irreversible diffusion (extracellular to periplasm), encoded by NP_719759.1.
- 4-Hydroxyphenylacetate [extracellular space] ⇌ 4-Hydroxyphenylacetate [periplasm]. 4-hydroxyphenylacetate transport via diffusion (extracellular to periplasm), encoded by NP_715952.1 or NP_717267.1 or NP_718625.1.
- Inosine [extracellular space] ⇌ Inosine [periplasm]. Inosine transport via diffusion (extracellular to periplasm), encoded by NP_716838.1.
- KDO(2)-lipid IV(A) [periplasm] → KDO(2)-lipid IV(A) [extracellular space]. KDO(2)-lipid IV A transport via vector (periplasm to extracellular), no gene assigned.
- H+ [periplasm] + Minocycline [periplasm] → H+ [cytosol] + Minocycline [extracellular space]. Minocycline transport via TolC system, encoded by NP_719435.1 and NP_720208.1 and NP_720209.1.
- Nitrogen [extracellular space] ⇌ Nitrogen [periplasm]. Nitrogen exchange, diffusion (extra-organism to periplasm), encoded by NP_719499.1 or NP_719846.1.
- Octadecanoate (n-C18:0) [extracellular space] → Octadecanoate (n-C18:0) [periplasm]. Octadecanoate transport via facilitated irreversible diffusion (extracellular to periplasm), encoded by NP_719759.1.
- Octadecenoate (n-C18:1) [extracellular space] → Octadecenoate (n-C18:1) [periplasm]. Octadecenoate (n-C18:1) transport via facilitated irreversible diffusion (extracellular to periplasm), encoded by NP_719759.1.
- Oxalate [extracellular space] ⇌ Oxalate [periplasm]. Oxalate:Formate antiporter (extracellular to periplasm), encoded by NP_719499.1 or NP_719846.1.
- H+ [periplasm] + Salmochelin-S4-Fe-III [extracellular space] → H+ [cytosol] + Salmochelin-S4-Fe-III [periplasm]. Salmochelin S4 Fe III transport via ton system extracellular, encoded by (NP_717193.1 and NP_718334.1 and NP_718335.1 and NP_720081.1) or (NP_718334.1 and NP_718335.1 and NP_719210.1 and NP_720081.1) or (NP_718334.1 and NP_718335.1 and NP_720043.2 and NP_720081.1) or (NP_718334.1 and NP_718335.1 and NP_720081.1 and YP_007001412.1).
- Toluene [extracellular space] ⇌ Toluene [periplasm]. Toluene  outer membrane porin transport, encoded by NP_719499.1 or NP_719846.1.
- Tetradecanoate (n-C14:0) [extracellular space] → Tetradecanoate (n-C14:0) [periplasm]. Tetradecanoate transport via facilitated irreversible diffusion (extracellular to periplasm), encoded by NP_719759.1.
- Tetradecenoate (n-C14:1) [extracellular space] → Tetradecenoate (n-C14:1) [periplasm]. Tetradecenoate transport via facilitated irreversible diffusion (extracellular to periplasm), encoded by NP_719759.1.
- H+ [periplasm] + Tetracycline [periplasm] → H+ [cytosol] + Tetracycline [extracellular space]. Tetracycline transport via TolC system, encoded by NP_719435.1 and NP_720208.1 and NP_720209.1.
- Uridine [extracellular space] ⇌ Uridine [periplasm]. Uridine transport via diffusion (extracellular to periplasm), encoded by NP_716838.1.
- Novobiocin [extracellular space] ⇌ Novobiocin [periplasm]. Novobiocin transport via diffusion (extracellular to periplasm), spontaneous (no gene).
- H+ [periplasm] + Novobiocin [periplasm] → H+ [cytosol] + Novobiocin [extracellular space]. Novobiocin transport via TolC system, encoded by NP_719435.1 and NP_720208.1 and NP_720209.1.
- Rifampin [extracellular space] ⇌ Rifampin [periplasm]. Rifampin transport via diffusion (extracellular to periplasm), spontaneous (no gene).
- H+ [periplasm] + Rifampin [periplasm] → H+ [cytosol] + Rifampin [extracellular space]. Rifampin transport via TolC system, encoded by NP_719435.1 and NP_720208.1 and NP_720209.1.

Genes: NP_716838.1, NP_719499.1, NP_719846.1, NP_719141.2, NP_719435.1, NP_720208.1, NP_720209.1, NP_719759.1, NP_717436.1, NP_718334.1, NP_718335.1, NP_717193.1, NP_720081.1, YP_007001412.1, NP_715952.1, NP_717267.1, NP_718625.1, NP_719210.1, NP_720043.2